Degradation of aromatic compounds - Nasonia vitripennis (jewel wasp)
KEGG pathway nvi01220
Organism: Nasonia vitripennis (jewel wasp) (Eukaryotes > Animals > Insects > Hymenoptera)
Genes are placed on KEGG's reference pathway by orthology. The organism may not use every step.
Class: Pathway map

[Reactions]
* epsilon-Caprolactone => 6-Hydroxyhexanoic acid. epsilon-Caprolactone + H2O <=> 6-Hydroxyhexanoic acid (R03751, EC 3.1.1.17). Catalysed by gluconolactonase: 100113493.
* 6-Hydroxyhexanoic acid => Adipate semialdehyde. 6-Hydroxyhexanoic acid + NADP+ <=> Adipate semialdehyde + NADPH + H+ (R05231, EC 1.1.1.2). Catalysed by alcohol dehydrogenase (NADP+): 100113789, 100114086, 100115997, 100116032, 100116672, 100123599, 100679509.
* 1-Hydroxymethylnaphthalene => 1-Naphthaldehyde. 1-Hydroxymethylnaphthalene + NAD+ <=> 1-Naphthaldehyde + NADH + H+ (R06917, EC 1.1.1.1). Catalysed by S-(hydroxymethyl)glutathione dehydrogenase / alcohol dehydrogenase: Fdh (100118368).
* (2-Naphthyl)methanol => 2-Naphthaldehyde. (2-Naphthyl)methanol + NAD+ <=> 2-Naphthaldehyde + NADH + H+ (R06927, EC 1.1.1.1). Catalysed by S-(hydroxymethyl)glutathione dehydrogenase / alcohol dehydrogenase: Fdh.
